Cardiolipin Biosynthesis CL(10:0/i-15:0/i-24:0/a-25:0) (SMP0604849)

Organism: Rattus norvegicus
Category: Metabolite Pathway / Metabolic
Propagated by homology from SMP0181657

Summary
Cardiolipin (CL) is an important component of the inner mitochondrial membrane where it constitutes about 20% of the total lipid composition. It is essential for the optimal function of numerous enzymes that are involved in mitochondrial energy metabolism (Wikipedia). Cardiolipin biosynthesis occurs mainly in the mitochondria, but there also exists an alternative synthesis route for CDP-diacylglycerol that takes place in the endoplasmic reticulum. This second route may supplement this pathway. All membrane-localized enzymes are coloured dark green in the image. First, dihydroxyacetone phosphate (or glycerone phosphate) from glycolysis is used by the cytosolic enzyme glycerol-3-phosphate dehydrogenase [NAD(+)] to synthesize sn-glycerol 3-phosphate. Second, the mitochondrial outer membrane enzyme glycerol-3-phosphate acyltransferase esterifies an acyl-group to the sn-1 position of sn-glycerol 3-phosphate to form 1-acyl-sn-glycerol 3-phosphate (lysophosphatidic acid or LPA). Third, the enzyme 1-acyl-sn-glycerol-3-phosphate acyltransferase converts LPA into phosphatidic acid (PA or 1,2-diacyl-sn-glycerol 3-phosphate) by esterifying an acyl-group to the sn-2 position of the glycerol backbone. PA is then transferred to the inner mitochondrial membrane to continue cardiolipin synthesis. Fourth, magnesium-dependent phosphatidate cytidylyltransferase catalyzes the conversion of PA into CDP-diacylglycerol. Fifth, CDP-diacylglycerol--glycerol-3-phosphate 3-phosphatidyltransferase synthesizes phosphatidylglycerophosphate (PGP). Sixth, phosphatidylglycerophosphatase and protein-tyrosine phosphatase dephosphorylates PGP to form phosphatidylglycerol (PG). Last, cardiolipin synthase catalyzes the synthesis of cardiolipin by transferring a phosphatidyl group from a second CDP-diacylglycerol to PG. It requires a divalent metal cation cofactor.

References
PMID 15057822, PMID 22673903, PMID 15489334, PMID 15632090